One subsystem of Unknown_SEED_model (felipeg210303/B.-subtilis-FBA), a genome-scale metabolic model of an organism or community that the file does not name: 7 reactions and 7 genes.
The model file names no subsystems; reactions are grouped by the subsystem or pathway that their identifiers have in BiGG, VMH, KEGG or MetaCyc, so a group may be only a fragment of its pathway.

- Pyruvate + H+ + Glyceraldehyde3-phosphate → CO2 + 1-deoxy-D-xylulose5-phosphate in the cytosol. 1-Deoxy-D-xylulose-5-phosphate pyruvate-lyase (carboxylating) (EC 2.2.1.7), encoded by peg.2431.
- ATP + 4-Amino-5-phosphomethyl-2-methylpyrimidine ⇌ ADP + 4-Amino-2-methyl-5-diphosphomethylpyrimidine in the cytosol. ATP:4-amino-2-methyl-5-phosphomethylpyrimidine phosphotransferase (EC 2.7.4.7), encoded by peg.1172.
- H+ + 4-Methyl-5--2-phosphoethyl-thiazole + 4-Amino-2-methyl-5-diphosphomethylpyrimidine ⇌ PPi + Thiamine phosphate in the cytosol. 2-Methyl-4-amino-5-hydroxymethylpyrimidine-diphosphate:4-methyl-5- (EC 2.5.1.3), encoded by peg.3834.
- ATP + Thiamine phosphate ⇌ ADP + TPP in the cytosol. ATP:thiamin-phosphate phosphotransferase (EC 2.7.4.16), encoded by peg.590.
- ATP + Thiamin ⇌ AMP + TPP in the cytosol. ATP:thiamin pyrophosphotransferase (EC 2.7.6.2), encoded by peg.1582.
- H2O + Thiamin ⇌ H+ + Toxopyrimidine + 4-Methyl-5--2-hydroxyethyl-thiazole in the cytosol. Thiamin hydrolase (EC 3.5.99.2), encoded by peg.1166.
- ATP + 4-Methyl-5--2-hydroxyethyl-thiazole ⇌ ADP + 4-Methyl-5--2-phosphoethyl-thiazole in the cytosol. ATP:4-methyl-5-(2-hydroxyethyl)-thiazole 2-phosphotransferase (EC 2.7.1.50), encoded by peg.3835.

Subsystem: Thiamine metabolism